Methionine Metabolism in an organism or community that the file does not name
Subsystem of L_paracasei (cdanielmachado/carveme_paper), a genome-scale metabolic model of an organism or community that the file does not name. It holds 22 reactions and 11 genes.
The model file names no subsystems; reactions are grouped by the subsystem or pathway that their identifiers have in BiGG, VMH, KEGG or MetaCyc, so a group may be only a fragment of its pathway.

- Acetyl-CoA + L-Homoserine ⇌ Coenzyme A + O Acetyl L homoserine in the cytosol. Homoserine O trans acetylase (EC 2.3.1.31), encoded by ATCCSD5275_01702.
- Hydrogen sulfide + O Acetyl L homoserine → Acetate + H+ + L-Homocysteine in the cytosol. O acetylhomoserine  thiol  lyase (EC 2.5.1.49), encoded by ATCCSD5275_00004.
- 5-Methyltetrahydrofolate + L-Homocysteine → H+ + L-Methionine + 5,6,7,8-Tetrahydrofolate in the cytosol. Methionine synthase (EC 2.1.1.13), encoded by ATCCSD5275_02447.
- ATP + H2O + L-Methionine → S-Adenosyl-L-methionine + Phosphate + Diphosphate in the cytosol. Methionine adenosyltransferase (EC 2.5.1.6), encoded by ATCCSD5275_00895.
- S-Adenosyl-L-methionine + Cytosine ⇌ S-Adenosyl-L-homocysteine + H+ + 5-Methylcytosine in the cytosol. Cytosine 5 methyltransferase (EC 2.1.1.37), no gene assigned.
- S-Adenosyl-L-homocysteine + H2O → Adenine + S-Ribosyl-L-homocysteine in the cytosol. S-adenosylhomocysteine nucleosidase (EC 3.2.2.9), encoded by ATCCSD5275_02244.
- S-Ribosyl-L-homocysteine → 4,5-dihydroxy-2,3-pentanedione + L-Homocysteine in the cytosol. S-ribosylhomocysteine cleavage enzyme (EC 4.4.1.21), encoded by ATCCSD5275_00123.
- 4,5-dihydroxy-2,3-pentanedione → (2R,4S)-2-methyl-2,4-dihydroxydihydrofuran-3-one in the cytosol. 4,5-dihydroxy-2,3-pentanedione cyclization (spontaneous), spontaneous (no gene).
- H2O + (2R,4S)-2-methyl-2,4-dihydroxydihydrofuran-3-one → (2R,4S)-2-methyl-2,3,3,4-tetrahydroxytetrahydrofuran in the cytosol. (2R,4S)-2-methyl-2,3,3,4-tetrahydroxytetrahydrofuran synthesis (spontaneous), spontaneous (no gene).
- 5-Methyltetrahydrofolate + L-Homocysteine → L-Methionine + 5,6,7,8-Tetrahydrofolate in the cytosol. METS (EC 2.1.1.13), encoded by ATCCSD5275_02447.
- H2O + L-Methionine → 2-Oxobutanoate + Ammonium + Methanethiol in the cytosol. Methionine g lyase (EC 4.4.1.11), encoded by ATCCSD5275_01452.
- Hydrogen peroxide + L-Methionine → H2O + L-Methionine Sulfoxide in the cytosol. Methionine oxidation (spontaneous), spontaneous (no gene).
- L-Methionine Sulfoxide + Reduced thioredoxin → H2O + L-Methionine + Oxidized thioredoxin in the cytosol. L-methionine-S-oxide reductase (EC 1.8.4.14), encoded by ATCCSD5275_01218.
- Hydrogen peroxide + L-Methionine → H2O + L-methionine-R-sulfoxide in the cytosol. Methionine oxidation 2 (spontaneous), spontaneous (no gene).
- L-methionine-R-sulfoxide + Reduced thioredoxin → H2O + L-Methionine + Oxidized thioredoxin in the cytosol. L-methionine-R-sulfoxide reductase (EC 1.8.4.14), encoded by ATCCSD5275_01218.
- L-Cysteine + O Acetyl L homoserine → Acetate + L-Cystathionine + H+ in the cytosol. Metb1 (EC 2.5.1.48), encoded by ATCCSD5275_00004.
- L-Cystathionine + H2O → 2-Oxobutanoate + L-Cysteine + Ammonium in the cytosol. Cystathionine g lyase (EC 4.4.1.1), encoded by ATCCSD5275_00004.
- L-Cysteine + O-Succinyl-L-homoserine → L-Cystathionine + H+ + Succinate in the cytosol. O-succinylhomoserine lyase (L-cysteine) (EC 2.5.1.48), encoded by ATCCSD5275_00004.
- L-Cystathionine + H2O → L-Homocysteine + Ammonium + Pyruvate in the cytosol. Cystathionine b-lyase (EC 4.4.1.8), encoded by ATCCSD5275_00914 or ATCCSD5275_02426 or ATCCSD5275_02884.
- L-Homoserine + Succinyl-CoA → Coenzyme A + O-Succinyl-L-homoserine in the cytosol. Homoserine O-succinyltransferase (EC 2.3.1.46), encoded by ATCCSD5275_01702.
- Hydrogen sulfide + O-Succinyl-L-homoserine → H+ + L-Homocysteine + Succinate in the cytosol. O-succinylhomoserine lyase (H2S) (EC 2.5.1.48), encoded by ATCCSD5275_00004.
- H2O + O-Succinyl-L-homoserine → 2-Oxobutanoate + H+ + Ammonium + Succinate in the cytosol. O succinylhomoserine lyase  elimination   reversible (EC 4.2.99.9), encoded by ATCCSD5275_00004.

Genes: ATCCSD5275_02244, ATCCSD5275_00004, ATCCSD5275_00914, ATCCSD5275_02426, ATCCSD5275_02884, ATCCSD5275_01702, ATCCSD5275_00895, ATCCSD5275_01452, ATCCSD5275_02447, ATCCSD5275_01218, ATCCSD5275_00123